# Cardiolipin Biosynthesis CL(13:0/i-14:0/i-15:0/i-17:0) (SMP0197633)

Organism: Homo sapiens
Category: Metabolite Pathway / Metabolic

## Summary
Cardiolipin (CL) is an important component of the inner mitochondrial membrane where it constitutes about 20% of the total lipid composition. It is essential for the optimal function of numerous enzymes that are involved in mitochondrial energy metabolism (Wikipedia). Cardiolipin biosynthesis occurs mainly in the mitochondria, but there also exists an alternative synthesis route for CDP-diacylglycerol that takes place in the endoplasmic reticulum. This second route may supplement this pathway. All membrane-localized enzymes are coloured dark green in the image. First, dihydroxyacetone phosphate (or glycerone phosphate) from glycolysis is used by the cytosolic enzyme glycerol-3-phosphate dehydrogenase [NAD(+)] to synthesize sn-glycerol 3-phosphate. Second, the mitochondrial outer membrane enzyme glycerol-3-phosphate acyltransferase esterifies an acyl-group to the sn-1 position of sn-glycerol 3-phosphate to form 1-acyl-sn-glycerol 3-phosphate (lysophosphatidic acid or LPA). Third, the enzyme 1-acyl-sn-glycerol-3-phosphate acyltransferase converts LPA into phosphatidic acid (PA or 1,2-diacyl-sn-glycerol 3-phosphate) by esterifying an acyl-group to the sn-2 position of the glycerol backbone. PA is then transferred to the inner mitochondrial membrane to continue cardiolipin synthesis. Fourth, magnesium-dependent phosphatidate cytidylyltransferase catalyzes the conversion of PA into CDP-diacylglycerol. Fifth, CDP-diacylglycerol--glycerol-3-phosphate 3-phosphatidyltransferase synthesizes phosphatidylglycerophosphate (PGP). Sixth, phosphatidylglycerophosphatase and protein-tyrosine phosphatase dephosphorylates PGP to form phosphatidylglycerol (PG). Last, cardiolipin synthase catalyzes the synthesis of cardiolipin by transferring a phosphatidyl group from a second CDP-diacylglycerol to PG. It requires a divalent metal cation cofactor.

## Proteins
Glycerol-3-phosphate dehydrogenase [NAD(+)], cytoplasmic (GPD1, P21695); 1-Acyl-sn-glycerol-3-phosphate acyltransferase epsilon (AGPAT5, Q9NUQ2); Phosphatidate cytidylyltransferase 2 (CDS2, O95674); CDP-diacylglycerol--glycerol-3-phosphate 3-phosphatidyltransferase, mitochondrial (PGS1, Q32NB8); Phosphatidylglycerophosphatase and protein-tyrosine phosphatase 1 (PTPMT1, Q8WUK0); Cardiolipin synthase (CRLS1, Q9UJA2); Glycerol-3-phosphate acyltransferase

## Genes in the diagram
GPAM

## Metabolites
CDP-DG(i-15:0/i-17:0); Coenzyme A; Cytidine monophosphate; Cytidine triphosphate; Dihydroxyacetone phosphate; Glycerol 3-phosphate; Hydrogen Ion; Isotetradecanoyl-CoA; NAD; NADH; PG(16:0/16:0); Phosphate; Pyrophosphate; Tridecanoyl-CoA; Water

## Reactions among these elements
1. Dihydroxyacetone phosphate + NADH => Glycerol 3-phosphate + NAD; enzyme: Glycerol-3-phosphate dehydrogenase [NAD(+)], cytoplasmic (GPD1)

## References
PMID 16678169, PMID 21173190, PMID 22409430, PMID 16460752, PMID 24549054, PMID 7772607, PMID 14702039, PMID 17974005